iBM3063 (saranicolesousa/S4WC): Lysine biosynthesis
Organism: Homo sapiens
4 reactions and 3 genes.
The model file names no subsystems; reactions are grouped by the subsystem or pathway that their identifiers have in BiGG, VMH, KEGG or MetaCyc, so a group may be only a fragment of its pathway.

1. homocitrate synthase, EC 2.3.3.14
   2-oxoglutarate + acetyl-CoA + H2O => CoA + H+ + homocitrate  (nucleus)
   Genes: FRA1A
   Note: MetaNetX ID curated (PR #220);Added from model Yeast8.4.2, from metaDraft

2. homoisocitrate dehydrogenase, EC 1.1.1.87
   homoisocitrate + NAD => 2-oxoadipic acid + CO2 + NADH  (mitochondrion)
   Genes: GSPT1
   Evidence: PMID 10714900
   Note: model.S(606,430) curated (PR #222);Added from model Yeast8.4.2, from metaDraft

3. homocitrate synthase, EC 2.3.3.14
   2-oxoglutarate + acetyl-CoA + H2O => CoA + H+ + homocitrate  (mitochondrion)
   Genes: FRA1A
   Note: MetaNetX ID curated (PR #220);Added from model Yeast8.4.2, from metaDraft

4. 2-methylcitrate dehydratase, EC 4.2.1.36
   homocitrate <=> but-1-ene-1,2,4-tricarboxylic acid + H2O  (mitochondrion)
   Genes: CDX1
   Evidence: PMID 5908136
   Note: MetaNetX ID curated (PR #220);Added from model Yeast8.4.2, from metaDraft

Genes: CDX1, FRA1A, GSPT1